Nitrogen metabolism - Nitratidesulfovibrio vulgaris Hildenborough
KEGG pathway dvu00910
Organism: Nitratidesulfovibrio vulgaris Hildenborough (Prokaryotes > Bacteria > Thermodesulfobacteriota > Nitratidesulfovibrio)
Derived from the reference map by orthology, which does not show that the pathway is active here.
Class: Metabolism > Energy metabolism

Reactions
- Nitrogen => Ammonia. 16 ATP + Nitrogen + 8 Reduced ferredoxin + 8 H+ + 16 H2O <=> 16 Orthophosphate + 16 ADP + 8 Oxidized ferredoxin + 2 Ammonia + Hydrogen (R05185, EC 1.18.6.1). Catalysed by nitrogenase molybdenum-iron protein alpha chain: nifD (DVUA0012); nitrogenase iron protein NifH: nifH (DVUA0015); nitrogenase molybdenum-iron protein beta chain: nifK (DVUA0011).
- Nitrite => Ammonia. Ammonia + 2 H2O + 6 Ferricytochrome c <=> Nitrite + 6 Ferrocytochrome c + 6 H+ (R05712, EC 1.7.2.2). Catalysed by nitrite reductase (cytochrome c-552): DVU_0625; cytochrome c nitrite reductase small subunit: DVU_0624.
- Ammonia => L-Glutamine. ATP + L-Glutamate + Ammonia <=> ADP + Orthophosphate + L-Glutamine (R00253, EC 6.3.1.2). Catalysed by glutamine synthetase: glnN (DVU_1258), glnA (DVU_3392).
- L-Glutamate <=> Ammonia. L-Glutamate + NAD+ + H2O <=> 2-Oxoglutarate + Ammonia + NADH + H+ (R00243, EC 1.4.1.2). Catalysed by glutamate dehydrogenase: DVU_0964.
- L-Glutamate <=> Ammonia. L-Glutamate + NADP+ + H2O <=> 2-Oxoglutarate + Ammonia + NADPH + H+ (R00248, EC 1.4.1.13). Catalysed by glutamate synthase (NADPH) large chain: DVU_3291; glutamate synthase (NADPH) small chain: DVU_1613, gltA (DVU_2476).
- L-Glutamine => L-Glutamate. 2 L-Glutamate + NADP+ <=> L-Glutamine + 2-Oxoglutarate + NADPH + H+ (R00114, EC 1.4.1.13). Catalysed by glutamate synthase (NADPH) large chain: DVU_3291; glutamate synthase (NADPH) small chain: DVU_1613, gltA.
- CO2 => HCO3-. HCO3- + H+ <=> CO2 + H2O (R10092, EC 4.2.1.1). Catalysed by carbonic anhydrase: cynT (DVU_1777).
- Hydroxylamine => Ammonia. Ammonia + NAD+ + H2O <=> Hydroxylamine + NADH + H+ (R00143, EC 1.7.99.1). Catalysed by hydroxylamine reductase: DVU_2013, DVU_2543.
- 2-Nitropropane => Nitrite. Ethylnitronate + Oxygen + Reduced FMN <=> Acetaldehyde + Nitrite + FMN + H2O (R00025, EC 1.13.12.16). Catalysed by nitronate monooxygenase: DVU_2064.
- Formamide => Ammonia + Formate. Formamide + H2O <=> Formate + Ammonia (R00524, EC 3.5.1.49). Catalysed by formamidase: amiE (DVU_1164).

Modules complete in this genome
- Nitrogen fixation, nitrogen => ammonia (M00175)
